Arachidonic acid metabolism - Pseudoalteromonas sp. R3
KEGG pathway psrr00590
Organism: Pseudoalteromonas sp. R3 (Prokaryotes > Bacteria > other Gammaproteobacteria > Pseudoalteromonas)
Derived from the reference map by orthology, which does not show that the pathway is active here.
Class: Metabolism > Lipid metabolism

## Reactions
Phosphatidylcholine <=> Arachidonate. Phosphatidylcholine + H2O <=> 1-Acyl-sn-glycero-3-phosphocholine + Arachidonate (R01317, EC 3.1.1.4). Catalysed by phospholipase A1/A2: ELR70_23220.
Leukotriene A4 => Leukotriene B4. Leukotriene A4 + H2O <=> Leukotriene B4 (R03057, EC 3.3.2.6). Catalysed by leukotriene-A4 hydrolase: ELR70_23900.
